Path2Models BMID000000140510: Glyoxylate and dicarboxylate metabolism
Organism: Sulfobacillus acidophilus (strain TPY)
39 reactions and 77 genes.
The model assigns no subsystems; reactions are grouped by the KEGG pathway of their KEGG reaction, so a group may be only a fragment of its pathway. Arrows are two-way because the pipeline did not curate directions.

reaction | equation | compartment | EC | gene rule | PMID
isocitrate hydro-lyase (cis-aconitate-forming) | H2O + cis-aconitate(3-) <-> isocitrate(3-) | intracellular | 4.2.1.3 | TPY_1801 | -
isocitrate glyoxylate-lyase (succinate-forming) | isocitrate(3-) <-> succinate(2-) + glyoxylate | intracellular | 4.1.3.1 | TPY_0122 | -
L-Serine:glyoxylate aminotransferase | L-serine + glyoxylate <-> glycine + 3-hydroxypyruvate | intracellular | 2.6.1.45 | TPY_0212 or TPY_3311 or MetaCyc_GH78_2942_MONOMER | -
5,10-Methylenetetrahydrofolate:glycine hydroxymethyltransferase | (6R)-5,10-methylenetetrahydrofolate + H2O + glycine <-> L-serine + (6S)-5,6,7,8-tetrahydrofolate | intracellular | 2.1.2.1 | TPY_3311 or TPY_2804 or MetaCyc_GH78_3305_MONOMER | -
10-Formyltetrahydrofolate amidohydrolase | H2O + 10-formyltetrahydrofolate(2-) <-> H(+) + formate + (6S)-5,6,7,8-tetrahydrofolate | intracellular | 3.5.1.10 | TPY_0666 or MetaCyc_GH78_668_MONOMER | -
Formamide amidohydrolase | formamide + H2O <-> NH4(+) + formate | intracellular | 3.5.1.49 | TPY_2888 or MetaCyc_GH78_1332_MONOMER or MetaCyc_GH78_2013_MONOMER or MetaCyc_GH78_2029_MONOMER or MetaCyc_GH78_2030_MONOMER or MetaCyc_GH78_2031_MONOMER or MetaCyc_GH78_2887_MONOMER | -
Formate:NAD+ oxidoreductase | formate + NAD(+) <-> NADH(2-) + CO(2) | intracellular | 1.2.1.2 | TPY_3056 or TPY_3560 or MetaCyc_GH78_2915_MONOMER or MetaCyc_GH78_3054_MONOMER or MetaCyc_GH78_3561_MONOMER | -
glyoxylate carboxy-lyase (dimerizing; tartronate-semialdehyde-forming) | H(+) + 2 glyoxylate <-> CO(2) + 2-hydroxy-3-oxopropanoate | intracellular | 4.1.1.47 | TPY_0247 or MetaCyc_GH78_250_MONOMER | -
hydroxypyruvate aldose-ketose-isomerase | 3-hydroxypyruvate <-> 2-hydroxy-3-oxopropanoate | intracellular | 5.3.1.22 | TPY_0248 or MetaCyc_GH78_251_MONOMER | -
(R)-Glycerate:NAD+ oxidoreductase | H(+) + NADH(2-) + 2-hydroxy-3-oxopropanoate <-> D-glycerate + NAD(+) | intracellular | 1.1.1.-, 1.1.1.60 | TPY_0249 or MetaCyc_GH78_252_MONOMER or MetaCyc_GH78_2976_MONOMER | -
ATP:(R)-glycerate 3-phosphotransferase | H(+) + 3-phospho-D-glycerate + ADP <-> D-glycerate + ATP | intracellular | 2.7.1.31 | TPY_0252 or MetaCyc_GH78_255_MONOMER or MetaCyc_GH78_3807_MONOMER | -
D-Glycerate:NAD+ 2-oxidoreductase | H(+) + NADH(2-) + 3-hydroxypyruvate <-> D-glycerate + NAD(+) | intracellular | 1.1.1.26, 1.1.1.29, 1.1.1.79, 1.1.1.81 | TPY_1503 or TPY_2584 | -
D-Glycerate:NADP+ 2-oxidoreductase | H(+) + 3-hydroxypyruvate + NADPH <-> D-glycerate + NADP(+) | intracellular | 1.1.1.79, 1.1.1.81, 1.1.1.92 | TPY_1503 or TPY_2584 or MetaCyc_GH78_2943_MONOMER | -
(R)-Glycerate:NADP+ oxidoreductase | H(+) + 2-hydroxy-3-oxopropanoate + NADPH <-> D-glycerate + NADP(+) | intracellular | 1.1.1.60 | TPY_0249 or MetaCyc_GH78_252_MONOMER or MetaCyc_GH78_2976_MONOMER | -
glycolate:NADP+ oxidoreductase | H(+) + NADPH + glyoxylate <-> glycolate + NADP(+) | intracellular | 1.1.1.26, 1.1.1.79 | TPY_1503 or TPY_0246 or TPY_0250 or TPY_0251 or TPY_1851 or TPY_2584 or MetaCyc_GH78_2571_MONOMER | -
Glycolate:oxygen 2-oxidoreductase | hydrogen peroxide + glyoxylate <-> glycolate + dioxygen | intracellular | 1.1.3.-, 1.1.3.15 | TPY_0246 or TPY_0250 or TPY_0251 or TPY_1851 or TPY_1503 or TPY_2584 or MetaCyc_GH78_1895_MONOMER | -
Glycolate:NAD+ oxidoreductase | H(+) + NADH(2-) + glyoxylate <-> glycolate + NAD(+) | intracellular | 1.1.1.26, 1.1.1.29, 1.1.1.79 | TPY_2584 or TPY_0246 or TPY_0250 or TPY_0251 or TPY_1503 or TPY_1851 or MetaCyc_GH78_2571_MONOMER | -
glycolate:acceptor 2-oxidoreductase | AH2 + glyoxylate <-> glycolate + an oxidized electron acceptor | intracellular | 1.1.99.14 | TPY_0246 or TPY_0250 or TPY_0251 or TPY_1503 or TPY_1851 or TPY_2584 or MetaCyc_GH78_254_MONOMER or MetaCyc_GH78_1895_MONOMER | -
(S)-malate:NAD+ oxidoreductase | H(+) + NADH(2-) + oxaloacetate <-> NAD(+) + (S)-malate | intracellular | 1.1.1.299, 1.1.1.37, 1.1.1.38 | TPY_3585 or MetaCyc_GH78_3590_MONOMER | -
acetyl-CoA:glyoxylate C-acetyltransferase (thioester-hydrolysing, carboxymethyl-forming) | H2O + acetyl-CoA(4-) + glyoxylate <-> H(+) + CoA + (S)-malate | intracellular | 2.3.3.9, 4.1.3.2 | TPY_0121 or MetaCyc_GH78_122_MONOMER | -
(S)-Malate:CoA ligase (ADP-forming) | CoA + ATP + (S)-malate <-> (S)-malyl-CoA + ADP + phosphate | intracellular | 6.2.1.9 | MetaCyc_GH78_3587_MONOMER | -
(3S)-3-carboxy-3-hydroxypropanoyl-CoA glyoxylate-lyase (acetyl-CoA-forming) | acetyl-CoA(4-) + glyoxylate <-> (S)-malyl-CoA | intracellular | 4.1.3.24 | - | -
meso-tartrate:NAD+ oxidoreductase | H(+) + NADH(2-) + 2-hydroxy-3-oxosuccinate(2-) <-> (2R,3S)-tartrate + NAD(+) | intracellular | 1.1.1.93, 1.3.1.7 | TPY_3043 or MetaCyc_GH78_3041_MONOMER | -
R06180 | H(+) + NADH(2-) + 2-hydroxy-3-oxosuccinate(2-) <-> NAD(+) + L-tartrate | intracellular | 1.1.1.93 | TPY_3043 or MetaCyc_GH78_3041_MONOMER | -
glycine synthase | glycine + (6S)-5,6,7,8-tetrahydrofolate + NAD(+) <-> NADH(2-) + CO(2) + NH4(+) + (6R)-5,10-methylenetetrahydrofolate | intracellular | 1.4.4.2, 1.8.1.4, 2.1.2.10 | TPY_2803 or TPY_3525 or TPY_3526 or TPY_2804 or MetaCyc_GH78_3230_MONOMER | -
Formate:ferricytochrome-b1 oxidoreductase | H(+) + CO(2) + ferrocytochrome b1 <-> formate + ferricytochrome b1 | intracellular | 1.2.2.1 | MetaCyc_GH78_2915_MONOMER or MetaCyc_GH78_3054_MONOMER or MetaCyc_GH78_3561_MONOMER | -
L-Glutamate:ammonia ligase (ADP-forming) | H(+) + L-glutamine zwitterion + ADP + phosphate <-> NH4(+) + ATP + L-glutamate | intracellular | 6.3.1.2 | TPY_0887 or TPY_1054 or TPY_1470 or MetaCyc_GH78_887_MONOMER or MetaCyc_GH78_1054_MONOMER or MetaCyc_GH78_1468_MONOMER | -
Glycine:2-oxoglutarate aminotransferase | 2-oxoglutarate + glycine <-> glyoxylate + L-glutamate | intracellular | 2.6.1.4, 2.6.1.44 | TPY_0212 | -
L-glutamate:ferredoxin oxidoreductase (transaminating) | 2 H(+) + 2 reduced ferredoxin + 2-oxoglutarate + L-glutamine zwitterion <-> 2 oxidized ferredoxin + 2 L-glutamate | intracellular | 1.4.7.1 | MetaCyc_GH78_590_MONOMER or MetaCyc_GH78_893_MONOMER or MetaCyc_GH78_1494_MONOMER or MetaCyc_GH78_3027_MONOMER | -
4-hydroxy-2-oxoglutarate glyoxylate-lyase (pyruvate-forming) | pyruvate + glyoxylate <-> 4-hydroxy-2-oxoglutarate(2-) | intracellular | 4.1.1.3, 4.1.2.14, 4.1.3.16 | TPY_1974 or MetaCyc_GH78_1971_MONOMER | -
D-Ribulose 1,5-bisphosphate oxygenase | 2 H(+) + 3-phospho-D-glycerate + 2-phosphonatoglycolate(3-) <-> D-ribulose 1,5-bisphosphate(4-) + dioxygen | intracellular | 4.1.1.-, 4.1.1.39 | TPY_0781 or TPY_0782 or TPY_1102 | -
hydrogen-peroxide:hydrogen-peroxide oxidoreductase | 2 H2O + dioxygen <-> 2 hydrogen peroxide | intracellular | 1.11.1.21, 1.11.1.6 | - | -
citrate hydro-lyase (cis-aconitate-forming) | H2O + cis-aconitate(3-) <-> citrate | intracellular | 4.2.1.3, 4.2.1.4 | TPY_1801 or MetaCyc_GH78_1798_MONOMER | -
acetyl-CoA:oxaloacetate C-acetyltransferase (thioester-hydrolysing) | H2O + acetyl-CoA(4-) + oxaloacetate <-> H(+) + CoA + citrate | intracellular | 2.3.3.1, 2.3.3.3, 4.1.3.7 | TPY_1127 or MetaCyc_GH78_1128_MONOMER | -
Acetyl-CoA:acetyl-CoA C-acetyltransferase | CoA + acetoacetyl-CoA(4-) <-> 2 acetyl-CoA(4-) | intracellular | 2.3.1.16, 2.3.1.9 | TPY_0957 or TPY_1835 or TPY_2449 | -
(R)-Methylmalonyl-CoA CoA-carbonylmutase | succinyl-CoA(5-) <-> (R)-methylmalonyl-CoA(5-) | intracellular | 5.4.99.2 | TPY_1074 or TPY_3394 or TPY_3503 | -
Methylmalonyl-CoA epimerase | (R)-methylmalonyl-CoA(5-) <-> (S)-methylmalonyl-CoA(5-) | intracellular | 5.1.99.1 | TPY_3502 | -
(2S)-ethylmalonyl-CoA epimerase | (2S)-ethylmalonyl-CoA <-> (S)-ethylmalonyl-CoA | intracellular | 5.1.99.1 | TPY_3502 | -
(3R)-3-Hydroxybutanoyl-CoA hydro-lyase | H2O + crotonoyl-CoA(4-) <-> (R)-3-hydroxybutanoyl-CoA(4-) | intracellular | 1.1.1.36, 4.2.1.55 | - | -